One subsystem of agita_genomic (mishakula-group/Dechloromonas_agitata_GSM), a genome-scale metabolic model of an organism or community that the file does not name: 23 reactions and 9 genes.

reaction | equation | compartment | EC | gene rule | PMID
D-Fructose-1,6-bisphosphate 1-phosphohydrolase | H2O-c0 + D-fructose-1,6-bisphosphate-c0 -> Phosphate-c0 + D-fructose-6-phosphate | cytosol | 3.1.3.11 | NZ_KI912532_1_313208_314212 | -
D-Fructose 6-phosphate:D-glyceraldehyde-3-phosphate glycolaldehyde transferase | D-fructose-6-phosphate + Glyceraldehyde3-phosphate-c0 <-> D-Xylulose5-phosphate-c0 + D-Erythrose4-phosphate-c0 | cytosol | 2.2.1.1 | NZ_KI912532_1_315123_317075 | -
Sedoheptulose 1,7-bisphosphate D-glyceraldehyde-3-phosphate-lyase | Sedoheptulose 1,7-bisphosphate-c0 <-> Glycerone-phosphate-c0 + D-Erythrose4-phosphate-c0 | cytosol | 4.1.2.13, 4.1.2.7 | NZ_KI912532_1_322008_323066 | -
D-glyceraldehyde-3-phosphate aldose-ketose-isomerase | Glyceraldehyde3-phosphate-c0 <-> Glycerone-phosphate-c0 | cytosol | 5.3.1.1 | NZ_KI912532_1_23876_23139 | -
D-fructose-1,6-bisphosphate D-glyceraldehyde-3-phosphate-lyase (glycerone-phosphate-forming) | D-fructose-1,6-bisphosphate-c0 <-> Glycerone-phosphate-c0 + Glyceraldehyde3-phosphate-c0 | cytosol | 4.1.2.13, 4.1.2.7 | NZ_KI912532_1_322008_323066 | -
D-Fructose 1-phosphate D-glyceraldehyde-3-phosphate-lyase | D-fructose-1-phosphate-c0 <-> Glycerone-phosphate-c0 + D-Glyceraldehyde-c0 | cytosol | 4.1.2.13, 4.1.2.7 | NZ_KI912532_1_322008_323066 | -
beta-D-fructose-1,6-bisphosphate D-glyceraldehyde-3-phosphate-lyase (glycerone-phosphate-forming) | beta-D-Fructose 1,6-bisphosphate-c0 <-> Glycerone-phosphate-c0 + Glyceraldehyde3-phosphate-c0 | cytosol | 4.1.2.13, 4.1.2.7 | NZ_KI912532_1_322008_323066 | -
D-glyceraldehyde-3-phosphate:NADP+ oxidoreductase (phosphorylating) | Phosphate-c0 + NADP-c0 + Glyceraldehyde3-phosphate-c0 -> H+-c0 + NADPH-c0 + 1,3-Bisphospho-D-glycerate-c0 | cytosol | 1.2.1.13 | NZ_KI912532_1_317115_318116 or NZ_KI912532_1_318216_319199 | - Closed in the default model.
ATP:3-phospho-D-glycerate 1-phosphotransferase | ATP-c0 + 3-Phosphoglycerate-c0 <-> ADP-c0 + 1,3-Bisphospho-D-glycerate-c0 | cytosol | 2.7.2.3 | NZ_KI912532_1_319259_320434 | -
Sedoheptulose-7-phosphate:D-glyceraldehyde-3-phosphate glycolaldehyde transferase | Glyceraldehyde3-phosphate-c0 + Sedoheptulose7-phosphate-c0 <-> ribose-5-phosphate + D-Xylulose5-phosphate-c0 | cytosol | 2.2.1.1 | NZ_KI912532_1_315123_317075 | -
D-ribose-5-phosphate aldose-ketose-isomerase | ribose-5-phosphate <-> D-Ribulose5-phosphate-c0 | cytosol | 5.3.1.6 | NZ_KI912532_1_293822_293160 | -
D-Ribulose-5-phosphate 3-epimerase | D-Ribulose5-phosphate-c0 <-> D-Xylulose5-phosphate-c0 | cytosol | 5.1.3.1 | NZ_KI912532_1_1704640_1705329 | -
D-xylulose-5-phosphate:thiamin diphosphate glycolaldehydetransferase | TPP-c0 + D-Xylulose5-phosphate-c0 <-> Glyceraldehyde3-phosphate-c0 + 2-(1,2-Dihydroxyethyl)-TPP | cytosol | 2.2.1.1 | NZ_KI912532_1_315123_317075 | -
D-Sedoheptulose-7-phosphate:thiamin diphosphate glycolaldehydetransferase | TPP-c0 + Sedoheptulose7-phosphate-c0 <-> ribose-5-phosphate + 2-(1,2-Dihydroxyethyl)-TPP | cytosol | 2.2.1.1 | NZ_KI912532_1_315123_317075 | -
sedoheptulose-7-phosphate:D-glyceraldehyde-3-phosphate glycolaldehydetransferase | ribose-5-phosphate + Aminofructose 6-phosphate <-> Sedoheptulose7-phosphate-c0 + Iminoerythrose 4-phosphate | cytosol | 2.2.1.1 | NZ_KI912532_1_315123_317075 | -
sedoheptulose-7-phosphate:D-glyceraldehyde-3-phosphate glycolaldehydetransferase | Aminofructose 6-phosphate + alpha-D-Ribose 5-phosphate-c0 <-> Sedoheptulose7-phosphate-c0 + Iminoerythrose 4-phosphate | cytosol | 2.2.1.1 | NZ_KI912532_1_315123_317075 | -
Sedoheptulose-7-phosphate:D-glyceraldehyde-3-phosphate glycolaldehyde transferase | Glyceraldehyde3-phosphate-c0 + Sedoheptulose7-phosphate-c0 <-> D-Xylulose5-phosphate-c0 + alpha-D-Ribose 5-phosphate-c0 | cytosol | 2.2.1.1 | NZ_KI912532_1_315123_317075 | -
D-ribose-5-phosphate aldose-ketose-isomerase | alpha-D-Ribose 5-phosphate-c0 <-> D-Ribulose5-phosphate-c0 | cytosol | 5.3.1.6 | NZ_KI912532_1_293822_293160 | -
D-Sedoheptulose-7-phosphate:thiamin diphosphate glycolaldehydetransferase | TPP-c0 + Sedoheptulose7-phosphate-c0 <-> 2-(1,2-Dihydroxyethyl)-TPP + alpha-D-Ribose 5-phosphate-c0 | cytosol | 2.2.1.1 | NZ_KI912532_1_315123_317075 | -
beta-D-Fructose 6-phosphate:D-glyceraldehyde-3-phosphate glycolaldehyde transferase | Glyceraldehyde3-phosphate-c0 + beta-D-Fructose 6-phosphate-c0 <-> D-Xylulose5-phosphate-c0 + D-Erythrose4-phosphate-c0 | cytosol | 2.2.1.1 | NZ_KI912532_1_315123_317075 | -
beta-D-Fructose 1,6-bisphosphate 1-phosphohydrolase | H2O-c0 + beta-D-Fructose 1,6-bisphosphate-c0 -> Phosphate-c0 + beta-D-Fructose 6-phosphate-c0 | cytosol | 3.1.3.11 | NZ_KI912532_1_313208_314212 | -
Fructose-bisphosphatase | H2O-c0 + beta-D-Fructose 1,6-bisphosphate-c0 -> Phosphate-c0 + D-fructose-6-phosphate | cytosol | 3.1.3.11 | NZ_KI912532_1_313208_314212 | -
Ribulose Phosphate 3 Epimerase | L-ribulose-5-phosphate-c0 <-> L-Xylulose 5-phosphate-c0 | cytosol | 5.1.3.1 | NZ_KI912532_1_1704640_1705329 | -

Subsystem: Calvin-Benson-Bassham cycle